A KEGG organism pathway
Organism: Sphingobium sp. MI1205 (Prokaryotes > Bacteria > Alphaproteobacteria > Sphingobium)
Genes are placed on KEGG's reference pathway by orthology. The organism may not use every step.

Interactions and regulation (reference wiring, genes placed by orthology)
Key: -> activation, -| inhibition, => induced expression, =| repressed expression, --- binding, -+- dissociation, ..> indirect effect, -/- lost interaction, ... state change.
K663_03045 [MMAB] -> Cob(II)alamin (binding/association)
Cobamide coenzyme -> K663_07760 [MUT]

Genes
K663_03045: ATP/cobalamin adenosyltransferase [K00798; EC 2.5.1.17]
K663_07760: methylmalonyl-CoA mutase [K01847; EC 5.4.99.2]
K663_13775: methionine synthase [K00548; EC 2.1.1.13]
K663_13780: homocysteine S-methyltransferase [K00548; EC 2.1.1.13]

The pathway described above: Cobalamin transport and metabolism - Sphingobium sp. MI1205
KEGG pathway spmi04980
Class: Organismal Systems > Digestive system
